CoA synthesis in Staphylococcus aureus subsp aureus IS 55
Subsystem of AGORA2 Staphylococcus aureus subsp aureus IS 55, a genome-scale metabolic model of Staphylococcus aureus subsp aureus IS 55, version 2.01. It holds 11 reactions and 10 genes.

1. acyl-carrier protein synthase (ACPS1), EC 2.7.8.7
   apoprotein + CoA => acyl carrier protein + H+ + adenosine 3,5-bismonophosphate(4-)  (cytosol)
   Genes: IS55_2029
   MetaNetX MNXR81542

2. 3-methyl-2-oxobutanoate hydroxymethyltransferase (MOHMT), EC 2.1.2.11
   3-methyl-2-oxobutanoate + H2O + 5,10-Methylenetetrahydrofolate => 2-Dehydropantoate + 5,6,7,8-Tetrahydrofolate  (cytosol)
   Genes: 904777.3.1132.peg
   MetaNetX MNXR3626

3. 2-dehydropantoate 2-reductase (DPR), EC 1.1.1.169
   2-Dehydropantoate + H+ + NADPH => NADP+ + (R)-Pantoate  (cytosol)
   Genes: 904777.3.1133.peg or 904777.3.980.peg

4. pantothenate synthase (PANTS), EC 6.3.2.1
   beta-alanine + ATP + (R)-Pantoate => AMP + H+ + (R)-Pantothenate + Diphosphate  (cytosol)
   Genes: 904777.3.1131.peg
   MetaNetX MNXR4088

5. Pantothenate Kinase (PNTK), EC 2.7.1.33
   ATP + (R)-Pantothenate => D-4-Phosphopantothenate + ADP + H+  (cytosol)
   Genes: 904777.3.2040_8.peg
   Rhea 16376; KEGG R03018; MetaNetX MNXR103050

6. Phosphopantothenate-Cysteine Ligase (PPNCL3), EC 6.3.2.-, 6.3.2.5
   D-4-Phosphopantothenate + ATP + L-cysteine => N-((R)-4-Phosphopantothenoyl)-L-cysteine + AMP + H+ + Diphosphate  (cytosol)
   Genes: IS55_2637
   Rhea 25159; KEGG R04230; MetaNetX MNXR103120

7. Phosphopantothenoylcysteine Decarboxylase (PPCDC), EC 4.1.1.36
   N-((R)-4-Phosphopantothenoyl)-L-cysteine + H+ => CO2 + Pantetheine 4-phosphate  (cytosol)
   Genes: 904777.3.2349.peg
   Rhea 16796; KEGG R03269; MetaNetX MNXR103098

8. Phosphopantetheine Adenylyltransferase (Ec 2.7.7.3) (PTPAT)
   ATP + H+ + Pantetheine 4-phosphate => Dephospho-CoA + Diphosphate  (cytosol)
   Genes: 904777.3.1243_15.peg
   MetaNetX MNXR4514

9. Dephospho Coenzyme A Kinase (DPCOAK), EC 2.7.1.24
   ATP + Dephospho-CoA => ADP + CoA + H+  (cytosol)
   Genes: 904777.3.687_12.peg
   Rhea 18248; KEGG R00130; MetaNetX MNXR97762

10. ATP:Pantothenate 4-Phosphotransferase (r0578), EC 2.7.1.33
   ATP + pantetheine <=> ADP + H+ + Pantetheine 4-phosphate  (cytosol)
   Genes: 904777.3.2040_8.peg
   MetaNetX MNXR5843

11. (R)-4-Phosphopantothenate:L-Cysteine Ligase Ec:6.3.2.5 (r0671)
   D-4-Phosphopantothenate + CTP + L-cysteine => N-((R)-4-Phosphopantothenoyl)-L-cysteine + CMP + H+ + Diphosphate  (cytosol)
   Genes: 904777.3.2349.peg
   MetaNetX MNXR4400